One subsystem of akk_GCF_018847015.1 (Zhangjyfree/fast-mic-manuscript), a genome-scale metabolic model of an organism or community that the file does not name: 88 reactions and 6 genes.

1. Dodecanoyl-[acyl-carrier protein]:malonyl-CoA C-acyltransferase(decarboxylating, oxoacyl- and enoyl-reducing), EC 2.3.1.85, 2.3.1.86
   H+ + NADH + (2E)-Dodecenoyl-[acp] → NAD + Dodecanoyl-ACP  (cytosol)
   Genes: NZ_CP072018_1_101 or NZ_CP072018_1_254 or NZ_CP072018_1_751
   KEGG R04724; MetaNetX MNXR109080

2. dodecanoyl-[acyl-carrier-protein]:malonyl-[acyl-carrier-protein] C-acyltransferase (decarboxylating), EC 2.3.1.179, 2.3.1.41
   H+ + Dodecanoyl-ACP + Malonyl-acyl-carrierprotein- → CO2 + 3-oxotetradecanoyl-acp + ACP  (cytosol)
   Genes: NZ_CP072018_1_254 or NZ_CP072018_1_424 or NZ_CP072018_1_751
   KEGG R04726; MetaNetX MNXR109082

3. (3R)-3-Hydroxytetradecanoyl-[acyl-carrier-protein]:NADP+ oxidoreductase, EC 2.3.1.85, 2.3.1.86
   NADP + HMA ⇌ H+ + NADPH + 3-oxotetradecanoyl-acp  (cytosol)
   Genes: NZ_CP072018_1_1170 or NZ_CP072018_1_254 or NZ_CP072018_1_751
   KEGG R04566; MetaNetX MNXR94944

4. (3R)-3-Hydroxybutanoyl-[acyl-carrier-protein] hydro-lyase, EC 4.2.1.59
   (R)-3-Hydroxybutanoyl-[acyl-carrier protein] → H2O + But-2-enoyl-[acyl-carrier protein]  (cytosol)
   Genes: NZ_CP072018_1_2299
   KEGG R04428; MetaNetX MNXR94886

5. Butyryl-[acyl-carrier protein]:malonyl-CoA C-acyltransferase(decarboxylating, oxoacyl- and enoyl-reducing), EC 2.3.1.85, 2.3.1.86
   H+ + NADH + But-2-enoyl-[acyl-carrier protein] → NAD + Butyryl-ACP  (cytosol)
   Genes: NZ_CP072018_1_101 or NZ_CP072018_1_254 or NZ_CP072018_1_751
   KEGG R04429; MetaNetX MNXR108883

6. butyryl-[acyl-carrier protein]:malonyl-[acyl-carrier-protein] C-acyltransferase (decarboxylating), EC 2.3.1.179, 2.3.1.41
   H+ + Butyryl-ACP + Malonyl-acyl-carrierprotein- → CO2 + 3-Oxohexanoyl-[acp] + ACP  (cytosol)
   Genes: NZ_CP072018_1_254 or NZ_CP072018_1_424 or NZ_CP072018_1_751
   KEGG R04952; MetaNetX MNXR109245

7. (3R)-3-Hydroxyhexanoyl-[acyl-carrier-protein]:NADP+ oxidoreductase, EC 2.3.1.85, 2.3.1.86
   NADP + D-3-Hydroxyhexanoyl-[acp] ⇌ H+ + NADPH + 3-Oxohexanoyl-[acp]  (cytosol)
   Genes: NZ_CP072018_1_1170 or NZ_CP072018_1_254 or NZ_CP072018_1_751
   KEGG R04953; MetaNetX MNXR94952

8. Butyryl-[acyl-carrier protein]:malonyl-CoA C-acyltransferase(decarboxylating, oxoacyl- and enoyl-reducing and thioester-hydrolysing), EC 1.3.1.10, 1.3.1.104, 1.3.1.39
   H+ + NADPH + But-2-enoyl-[acyl-carrier protein] → NADP + Butyryl-ACP  (cytosol)
   Genes: NZ_CP072018_1_101
   KEGG R04430; MetaNetX MNXR108884

9. 3-hydroxyacyl-[acyl-carrier-protein] dehydratase (n-C4:0), EC 4.2.1.59
   (R)-3-Hydroxyacyl-[acyl-carrier protein] ⇌ H2O + But-2-enoyl-[acyl-carrier protein]  (cytosol)
   Genes: NZ_CP072018_1_2299

10. (3R)-3-Hydroxybutanoyl-[acyl-carrier-protein] hydro-lyase, EC 2.3.1.85, 2.3.1.86
   D-3-Hydroxyhexanoyl-[acp] ⇌ H2O + (2E)-Hexenoyl-[acp]  (cytosol)
   Genes: NZ_CP072018_1_2299 or NZ_CP072018_1_254 or NZ_CP072018_1_751
   KEGG R04954; MetaNetX MNXR94887

11. Hexanoyl-[acyl-carrier protein]:malonyl-CoA C-acyltransferase(decarboxylating, oxoacyl- and enoyl-reducing), EC 2.3.1.85, 2.3.1.86
   H+ + NADH + (2E)-Hexenoyl-[acp] → NAD + Hexanoyl-ACP  (cytosol)
   Genes: NZ_CP072018_1_101 or NZ_CP072018_1_254 or NZ_CP072018_1_751
   KEGG R04955; MetaNetX MNXR109246

12. hexanoyl-[acyl-carrier protein]:malonyl-[acyl-carrier-protein] C-acyltransferase (decarboxylating), EC 2.3.1.179, 2.3.1.41
   H+ + Hexanoyl-ACP + Malonyl-acyl-carrierprotein- → CO2 + 3-oxooctanoyl-acp + ACP  (cytosol)
   Genes: NZ_CP072018_1_254 or NZ_CP072018_1_424 or NZ_CP072018_1_751
   KEGG R04957; MetaNetX MNXR109248

13. (3R)-3-Hydroxyoctanoyl-[acyl-carrier-protein]:NADP+ oxidoreductase, EC 2.3.1.85, 2.3.1.86
   NADP + (R)-3-Hydroxyoctanoyl-[acyl-carrier protein] ⇌ H+ + NADPH + 3-oxooctanoyl-acp  (cytosol)
   Genes: NZ_CP072018_1_1170 or NZ_CP072018_1_254 or NZ_CP072018_1_751
   KEGG R04536; MetaNetX MNXR94953

14. Hexanoyl-[acyl-carrier protein]:oxoacyl- and enoyl-reducing and thioester-hydrolysing), EC 2.3.1.85, 2.3.1.86
   H+ + NADPH + (2E)-Hexenoyl-[acp] → NADP + Hexanoyl-ACP  (cytosol)
   Genes: NZ_CP072018_1_101 or NZ_CP072018_1_254 or NZ_CP072018_1_751
   KEGG R04956; MetaNetX MNXR109247

15. (3R)-3-Hydroxypalmitoyl-[acyl-carrier-protein] hydro-lyase, EC 2.3.1.85, 2.3.1.86
   R-3-hydroxypalmitoyl-acyl-carrierprotein- ⇌ H2O + (2E)-Hexadecenoyl-[acp]  (cytosol)
   Genes: NZ_CP072018_1_2299 or NZ_CP072018_1_254 or NZ_CP072018_1_751
   KEGG R04544; MetaNetX MNXR94881

16. Hexadecanoyl-[acyl-carrier protein]:malonyl-CoA C-acyltransferase(decarboxylating, oxoacyl- and enoyl-reducing), EC 2.3.1.85, 2.3.1.86
   H+ + NADH + (2E)-Hexadecenoyl-[acp] → NAD + hexadecanoyl-acp  (cytosol)
   Genes: NZ_CP072018_1_101 or NZ_CP072018_1_254 or NZ_CP072018_1_751
   KEGG R04969; MetaNetX MNXR109258

17. Hexadecanoyl-[acyl-carrier protein:malonyl-CoA C-acyltransferase(decarboxylating, oxoacyl- and enoyl-reducing and thioester-hydrolysing), EC 2.3.1.85, 2.3.1.86
   H+ + NADPH + (2E)-Hexadecenoyl-[acp] → NADP + hexadecanoyl-acp  (cytosol)
   Genes: NZ_CP072018_1_101 or NZ_CP072018_1_254 or NZ_CP072018_1_751
   KEGG R04970; MetaNetX MNXR109259

18. trans hexadecenoyl-[acp] reductase, EC 1.3.1.9
   H+ + NADH + (2E)-Hexadecenoyl-[acp] → NAD + Palmitoyl-ACP  (cytosol)
   Genes: NZ_CP072018_1_101

19. 3-oxoacyl-[acyl-carrier-protein] synthase (n-C18:0), EC 2.3.1.179, 2.3.1.41
   H+ + Malonyl-acyl-carrierprotein- + Palmitoyl-ACP → CO2 + ACP + 3-Oxooctadecanoyl-[acyl-carrier protein]  (cytosol)
   Genes: NZ_CP072018_1_424

20. 3-oxoacyl-[acyl-carrier-protein] reductase (n-C18:0), EC 1.1.1.100
   H+ + NADPH + 3-Oxooctadecanoyl-[acyl-carrier protein] ⇌ NADP + R-3-Hydroxyoctadecanoyl-acyl-carrierprotein-  (cytosol)
   Genes: NZ_CP072018_1_1170

21. 3-hydroxyacyl-[acyl-carrier-protein] dehydratase (n-C18:0), EC 4.2.1.59
   R-3-Hydroxyoctadecanoyl-acyl-carrierprotein- → H2O + trans-octadec-2-enoyl-[acyl-carrier protein]  (cytosol)
   Genes: NZ_CP072018_1_2299
   KEGG R07764; MetaNetX MNXR94883

22. trans hexadecenoyl-[acp] reductase (NADPH, B-specific), EC 1.3.1.10, 1.3.1.104, 1.3.1.39
   H+ + NADPH + (2E)-Hexadecenoyl-[acp] ⇌ NADP + Palmitoyl-ACP  (cytosol)
   Genes: NZ_CP072018_1_101

23. (3R)-3-Hydroxybutanoyl-[acyl-carrier-protein] hydro-lyase, EC 2.3.1.85, 2.3.1.86
   (R)-3-Hydroxyoctanoyl-[acyl-carrier protein] → H2O + (2E)-Octenoyl-[acp]  (cytosol)
   Genes: NZ_CP072018_1_2299 or NZ_CP072018_1_254 or NZ_CP072018_1_751
   KEGG R04537; MetaNetX MNXR94888

24. Octanoyl-[acyl-carrier protein]:malonyl-CoA C-acyltransferase(decarboxylating, oxoacyl- and enoyl-reducing), EC 2.3.1.85, 2.3.1.86
   H+ + NADH + (2E)-Octenoyl-[acp] → NAD + Octanoyl-ACP  (cytosol)
   Genes: NZ_CP072018_1_101 or NZ_CP072018_1_254 or NZ_CP072018_1_751
   KEGG R04958; MetaNetX MNXR109249

25. Octanoyl-[acyl-carrier protein]:malonyl-[acyl-carrier-protein] C-acyltransferase (decarboxylating), EC 2.3.1.179, 2.3.1.41
   H+ + Octanoyl-ACP + Malonyl-acyl-carrierprotein- → CO2 + 3-oxodecanoyl-acp + ACP  (cytosol)
   Genes: NZ_CP072018_1_254 or NZ_CP072018_1_424 or NZ_CP072018_1_751
   KEGG R04960; MetaNetX MNXR109251

26. (3R)-3-Hydroxydecanoyl-[acyl-carrier-protein]:NADP+ oxidoreductase, EC 2.3.1.85, 2.3.1.86
   H+ + NADPH + 3-oxodecanoyl-acp → NADP + (R)-3-Hydroxydecanoyl-[acyl-carrier protein]  (cytosol)
   Genes: NZ_CP072018_1_1170 or NZ_CP072018_1_254 or NZ_CP072018_1_751
   KEGG R04534; MetaNetX MNXR94941

27. (3R)-3-Hydroxybutanoyl-[acyl-carrier-protein] hydro-lyase, EC 2.3.1.85, 2.3.1.86
   (R)-3-Hydroxydecanoyl-[acyl-carrier protein] ⇌ H2O + (2E)-Decenoyl-[acp]  (cytosol)
   Genes: NZ_CP072018_1_2299 or NZ_CP072018_1_254 or NZ_CP072018_1_751
   KEGG R04535; MetaNetX MNXR94876

28. Decanoyl-[acyl-carrier protein]:malonyl-CoA C-acyltransferase(decarboxylating, oxoacyl- and enoyl-reducing), EC 2.3.1.85, 2.3.1.86
   H+ + NADH + (2E)-Decenoyl-[acp] → NAD + Decanoyl-ACP  (cytosol)
   Genes: NZ_CP072018_1_101 or NZ_CP072018_1_254 or NZ_CP072018_1_751
   KEGG R04961; MetaNetX MNXR109252

29. Decanoyl-[acyl-carrier protein]:malonyl-[acyl-carrier-protein] C-acyltransferase (decarboxylating), EC 2.3.1.179, 2.3.1.41
   H+ + Decanoyl-ACP + Malonyl-acyl-carrierprotein- → CO2 + 3-oxododecanoyl-acp + ACP  (cytosol)
   Genes: NZ_CP072018_1_254 or NZ_CP072018_1_424 or NZ_CP072018_1_751
   KEGG R04963; MetaNetX MNXR109254

30. (3R)-3-Hydroxydodecanoyl-[acyl-carrier-protein]:NADP+ oxidoreductase, EC 2.3.1.85, 2.3.1.86
   NADP + D-3-Hydroxydodecanoyl-[acp] ⇌ H+ + NADPH + 3-oxododecanoyl-acp  (cytosol)
   Genes: NZ_CP072018_1_1170 or NZ_CP072018_1_254 or NZ_CP072018_1_751
   KEGG R04964; MetaNetX MNXR94942

31. Decanoyl-[acyl-carrier protein]:malonyl-CoA C-acyltransferase(decarboxylating, oxoacyl- and enoyl-reducing and thioester-hydrolysing), EC 2.3.1.85, 2.3.1.86
   H+ + NADPH + (2E)-Decenoyl-[acp] → NADP + Decanoyl-ACP  (cytosol)
   Genes: NZ_CP072018_1_101 or NZ_CP072018_1_254 or NZ_CP072018_1_751
   KEGG R04962; MetaNetX MNXR109253

32. Octanoyl-[acyl-carrier protein]:malonyl-CoA C-acyltransferase(decarboxylating, oxoacyl- and enoyl-reducing and thioester-hydrolysing), EC 2.3.1.85, 2.3.1.86
   H+ + NADPH + (2E)-Octenoyl-[acp] → NADP + Octanoyl-ACP  (cytosol)
   Genes: NZ_CP072018_1_101 or NZ_CP072018_1_254 or NZ_CP072018_1_751
   KEGG R04959; MetaNetX MNXR109250

33. (3R)-3-Hydroxypalmitoyl-[acyl-carrier-protein] hydro-lyase, EC 2.3.1.85, 2.3.1.86
   HMA ⇌ H2O + (2E)-Tetradecenoyl-[acp]  (cytosol)
   Genes: NZ_CP072018_1_2299 or NZ_CP072018_1_254 or NZ_CP072018_1_751
   KEGG R04568; MetaNetX MNXR94879

34. Tetradecanoyl-[acyl-carrier protein]:malonyl-CoA C-acyltransferase(decarboxylating, oxoacyl- and enoyl-reducing), EC 2.3.1.85, 2.3.1.86
   H+ + NADH + (2E)-Tetradecenoyl-[acp] → NAD + Myristoyl-ACP  (cytosol)
   Genes: NZ_CP072018_1_101 or NZ_CP072018_1_254 or NZ_CP072018_1_751
   KEGG R04966; MetaNetX MNXR109255

35. Tetradecanoyl-[acyl-carrier protein]:malonyl-[acyl-carrier-protein] C-acyltransferase (decarboxylating), EC 2.3.1.179, 2.3.1.41
   H+ + Myristoyl-ACP + Malonyl-acyl-carrierprotein- → CO2 + 3-oxohexadecanoyl-acp + ACP  (cytosol)
   Genes: NZ_CP072018_1_254 or NZ_CP072018_1_424 or NZ_CP072018_1_751
   KEGG R04968; MetaNetX MNXR109257

36. (3R)-3-Hydroxypalmitoyl-[acyl-carrier-protein]:NADP+ oxidoreductase, EC 2.3.1.85, 2.3.1.86
   NADP + R-3-hydroxypalmitoyl-acyl-carrierprotein- ⇌ H+ + NADPH + 3-oxohexadecanoyl-acp  (cytosol)
   Genes: NZ_CP072018_1_1170 or NZ_CP072018_1_254 or NZ_CP072018_1_751
   KEGG R04543; MetaNetX MNXR94946

37. Tetradecanoyl-[acyl-carrier protein]:malonyl-CoA C-acyltransferase(decarboxylating, oxoacyl- and enoyl-reducing and thioester-hydrolysing), EC 2.3.1.85, 2.3.1.86
   H+ + NADPH + (2E)-Tetradecenoyl-[acp] → NADP + Myristoyl-ACP  (cytosol)
   Genes: NZ_CP072018_1_101 or NZ_CP072018_1_254 or NZ_CP072018_1_751
   KEGG R04967; MetaNetX MNXR109256

38. (3R)-3-Hydroxybutanoyl-[acyl-carrier protein]:NADP+ oxidoreductase, EC 2.3.1.85, 2.3.1.86
   NADP + (R)-3-Hydroxybutanoyl-[acyl-carrier protein] ⇌ H+ + NADPH + Acetoacetyl-ACP  (cytosol)
   Genes: NZ_CP072018_1_1170 or NZ_CP072018_1_254 or NZ_CP072018_1_751
   KEGG R04533; MetaNetX MNXR94951

39. Acyl-[acyl-carrier-protein]:malonyl-[acyl-carrier-protein] C-acyltransferase (decarboxylating), EC 2.3.1.179, 2.3.1.41
   H+ + Malonyl-acyl-carrierprotein- + Acetyl-ACP → CO2 + Acetoacetyl-ACP + ACP  (cytosol)
   Genes: NZ_CP072018_1_254 or NZ_CP072018_1_424 or NZ_CP072018_1_751
   KEGG R04355; MetaNetX MNXR100912

40. Dodecanoyl-[acyl-carrier protein]: malonyl-CoA C-acyltransferase(decarboxylating, oxoacyl- and enoyl-reducing and thioester-hydrolysing), EC 2.3.1.85, 2.3.1.86
   H+ + NADPH + (2E)-Dodecenoyl-[acp] → NADP + Dodecanoyl-ACP  (cytosol)
   Genes: NZ_CP072018_1_101 or NZ_CP072018_1_254 or NZ_CP072018_1_751
   KEGG R04725; MetaNetX MNXR109081

41. 4-methyl-3-oxo-hexanoyl-ACP:NADP+ oxidoreductase, EC 1.1.1.100
   H+ + NADPH + 4-methyl-3-oxo-hexanoyl-ACP ⇌ NADP + 4-methyl-3-hydroxy-hexanoyl-ACP  (cytosol)
   Genes: NZ_CP072018_1_1170

42. 6-methyl-3-oxo-octanoyl-ACP:NADP+ oxidoreductase, EC 1.1.1.100
   H+ + NADPH + 6-methyl-3-oxo-octanoyl-ACP ⇌ NADP + 6-methyl-3-hydroxy-octanoyl-ACP  (cytosol)
   Genes: NZ_CP072018_1_1170

43. 8-methyl-3-oxo-decanoyl-ACP:NADP+ oxidoreductase, EC 1.1.1.100
   H+ + NADPH + 8-methyl-3-oxo-decanoyl-ACP ⇌ NADP + 8-methyl-3-hydroxy-decanoyl-ACP  (cytosol)
   Genes: NZ_CP072018_1_1170

44. 10-methyl-3-oxo-dodecanoyl-ACP:NADP+ oxidoreductase, EC 1.1.1.100
   H+ + NADPH + 10-methyl-3-oxo-dodecanoyl-ACP ⇌ NADP + 10-methyl-3-hydroxy-dodecanoyl-ACP  (cytosol)
   Genes: NZ_CP072018_1_1170

45. 12-methyl-3-oxo-tetra-decanoyl-ACP:NADP+ oxidoreductase, EC 1.1.1.100
   H+ + NADPH + 12-methyl-3-oxo-tetra-decanoyl-ACP ⇌ NADP + 12-methyl-3-hydroxy-tetra-decanoyl-ACP  (cytosol)
   Genes: NZ_CP072018_1_1170

46. 14-methyl-3-oxo-hexa-decanoyl-ACP:NADP+ oxidoreductase, EC 1.1.1.100
   H+ + NADPH + 14-methyl-3-oxo-hexa-decanoyl-ACP ⇌ NADP + 14-methyl-3-hydroxy-hexa-decanoyl-ACP  (cytosol)
   Genes: NZ_CP072018_1_1170

47. 5-methyl-3-oxo-hexanoyl-ACP:NADP+ oxidoreductase, EC 1.1.1.100
   H+ + NADPH + 5-methyl-3-oxo-hexanoyl-ACP ⇌ NADP + 5-methyl-3-hydroxy-hexanoyl-ACP  (cytosol)
   Genes: NZ_CP072018_1_1170

48. 7-methyl-3-oxo-octanoyl-ACP:NADP+ oxidoreductase, EC 1.1.1.100
   H+ + NADPH + 7-methyl-3-oxo-octanoyl-ACP ⇌ NADP + 7-methyl-3-hydroxy-octanoyl-ACP  (cytosol)
   Genes: NZ_CP072018_1_1170

49. 9-methyl-3-oxo-decanoyl-ACP:NADP+ oxidoreductase, EC 1.1.1.100
   H+ + NADPH + 9-methyl-3-oxo-decanoyl-ACP ⇌ NADP + 9-methyl-3-hydroxy-decanoyl-ACP  (cytosol)
   Genes: NZ_CP072018_1_1170

50. 11-methyl-3-oxo-dodecanoyl-ACP:NADP+ oxidoreductase, EC 1.1.1.100
   H+ + NADPH + 11-methyl-3-oxo-dodecanoyl-ACP ⇌ NADP + 11-methyl-3-hydroxy-dodecanoyl-ACP  (cytosol)
   Genes: NZ_CP072018_1_1170

51. 13-methyl-3-oxo-tetra-decanoyl-ACP:NADP+ oxidoreductase, EC 1.1.1.100
   H+ + NADPH + 13-methyl-3-oxo-tetra-decanoyl-ACP ⇌ NADP + 13-methyl-3-hydroxy-tetra-decanoyl-ACP  (cytosol)
   Genes: NZ_CP072018_1_1170

52. 15-methyl-3-oxo-hexa-decanoyl-ACP:NADP+ oxidoreductase, EC 1.1.1.100
   H+ + NADPH + 15-methyl-3-oxo-hexa-decanoyl-ACP ⇌ NADP + 15-methyl-3-hydroxy-hexa-decanoyl-ACP  (cytosol)
   Genes: NZ_CP072018_1_1170

53. 4-methyl-3-oxo-pentanoyl-ACP:NADP+ oxidoreductase, EC 1.1.1.100
   H+ + NADPH + 4-methyl-3-oxo-pentanoyl-ACP ⇌ NADP + 4-methyl-3-hydroxy-pentanoyl-ACP  (cytosol)
   Genes: NZ_CP072018_1_1170

54. 6-methyl-3-oxo-heptanoyl-ACP:NADP+ oxidoreductase, EC 1.1.1.100
   H+ + NADPH + 6-methyl-3-oxo-heptanoyl-ACP ⇌ NADP + 6-methyl-3-hydroxy-heptanoyl-ACP  (cytosol)
   Genes: NZ_CP072018_1_1170

55. 8-methyl-3-oxo-nonanoyl-ACP:NADP+ oxidoreductase, EC 1.1.1.100
   H+ + NADPH + 8-methyl-3-oxo-nonanoyl-ACP ⇌ NADP + 8-methyl-3-hydroxy-nonanoyl-ACP  (cytosol)
   Genes: NZ_CP072018_1_1170

56. 10-methyl-3-oxo-undecanoyl-ACP:NADP+ oxidoreductase, EC 1.1.1.100
   H+ + NADPH + 10-methyl-3-oxo-undecanoyl-ACP ⇌ NADP + 10-methyl-3-hydroxy-undecanoyl-ACP  (cytosol)
   Genes: NZ_CP072018_1_1170

57. 12-methyl-3-oxo-tridecanoyl-ACP:NADP+ oxidoreductase, EC 1.1.1.100
   H+ + NADPH + 12-methyl-3-oxo-tridecanoyl-ACP ⇌ NADP + 12-methyl-3-hydroxy-tridecanoyl-ACP  (cytosol)
   Genes: NZ_CP072018_1_1170

58. 14-methyl-3-oxo-pentadecanoyl-ACP:NADP+ oxidoreductase, EC 1.1.1.100
   H+ + NADPH + 14-methyl-3-oxo-pentadecanoyl-ACP ⇌ NADP + 14-methyl-3-hydroxy-pentadecanoyl-ACP  (cytosol)
   Genes: NZ_CP072018_1_1170

59. 3-Hydroxyoctodecanoyl-ACP:NADP+ oxidoreductase, EC 1.1.1.100
   H+ + NADPH + 3-Oxooctodecanoyl-ACP ⇌ NADP + 3-Hydroxyoctodecanoyl-ACP  (cytosol)
   Genes: NZ_CP072018_1_1170

60. acyl-[acyl-carrier-protein]:NAD+ oxidoreductase, EC 1.3.1.9
   H+ + NADH + trans-2,3-Dehydroacyl-[acyl-carrier protein] → NAD + Acyl-[acyl-carrier protein]  (cytosol)
   Genes: NZ_CP072018_1_101
   KEGG R01403; MetaNetX MNXR106970

61. Acyl-[acyl-carrier protein]:NADP+ oxidoreductase (A-specific), EC 1.3.1.10, 1.3.1.104, 1.3.1.39
   H+ + NADPH + trans-2,3-Dehydroacyl-[acyl-carrier protein] → NADP + Acyl-[acyl-carrier protein]  (cytosol)
   Genes: NZ_CP072018_1_101
   KEGG R01404; MetaNetX MNXR106971

62. (3R)-3-Hydroxypalmitoyl-[acyl-carrier protein] hydro-lyase, EC 4.2.1.59
   R-3-hydroxypalmitoyl-acyl-carrierprotein- ⇌ H2O + 2-Hexadecenoyl-[acyl-carrier protein]  (cytosol)
   Genes: NZ_CP072018_1_2299

63. rxn07579, EC 1.3.1.9
   H+ + NADH + (2E)-Octadecenoyl-[acp] → NAD + Stearoyl-[acyl-carrier protein]  (cytosol)
   Genes: NZ_CP072018_1_101
   KEGG R07765; MetaNetX MNXR111353

64. 3-oxoacyl-[acyl-carrier-protein] synthase (n-C12:1), EC 2.3.1.179, 2.3.1.41
   H+ + Malonyl-acyl-carrierprotein- + cis-dec-3-enoyl-[acyl-carrier protein] → CO2 + ACP + 3-oxo-cis-dodec-5-enoyl-[acyl-carrier protein]  (cytosol)
   Genes: NZ_CP072018_1_424

65. 3-oxoacyl-[acyl-carrier-protein] reductase (n-C12:1), EC 1.1.1.100
   H+ + NADPH + 3-oxo-cis-dodec-5-enoyl-[acyl-carrier protein] ⇌ NADP + (R)-3-hydroxy-cis-dodec-5-enoyl-[acyl-carrier protein]  (cytosol)
   Genes: NZ_CP072018_1_1170

66. 3-hydroxyacyl-[acyl-carrier-protein] dehydratase (n-C12:1), EC 4.2.1.59
   (R)-3-hydroxy-cis-dodec-5-enoyl-[acyl-carrier protein] → H2O + trans-3-cis-5-dodecenoyl-[acyl-carrier protein]  (cytosol)
   Genes: NZ_CP072018_1_2299

67. enoyl-[acyl-carrier-protein] reductase (NADH) (n-C12:1), EC 1.3.1.9
   H+ + NADH + trans-3-cis-5-dodecenoyl-[acyl-carrier protein] ⇌ NAD + cis-dodec-5-enoyl-[acyl-carrier protein]  (cytosol)
   Genes: NZ_CP072018_1_101

68. 3-oxoacyl-[acyl-carrier-protein] synthase (n-C14:1), EC 2.3.1.179, 2.3.1.41
   H+ + Malonyl-acyl-carrierprotein- + cis-dodec-5-enoyl-[acyl-carrier protein] → CO2 + ACP + 3-oxo-cis-myristol-7-eoyl-[acyl-carrier protein]  (cytosol)
   Genes: NZ_CP072018_1_424

69. 3-oxoacyl-[acyl-carrier-protein] reductase (n-C14:1), EC 1.1.1.100
   H+ + NADPH + 3-oxo-cis-myristol-7-eoyl-[acyl-carrier protein] ⇌ NADP + (R)-3-hydroxy-cis-myristol-7-eoyl-[acyl-carrier protein]  (cytosol)
   Genes: NZ_CP072018_1_1170

70. 3-hydroxyacyl-[acyl-carrier-protein] dehydratase (n-C14:1), EC 4.2.1.59
   (R)-3-hydroxy-cis-myristol-7-eoyl-[acyl-carrier protein] → H2O + trans-3-cis-7-myristoleoyl-[acyl-carrier protein]  (cytosol)
   Genes: NZ_CP072018_1_2299

71. enoyl-[acyl-carrier-protein] reductase (NADH) (n-C14:1), EC 1.3.1.9
   H+ + NADH + trans-3-cis-7-myristoleoyl-[acyl-carrier protein] ⇌ NAD + Tetradecenoyl-ACP  (cytosol)
   Genes: NZ_CP072018_1_101

72. 3-oxoacyl-[acyl-carrier-protein] synthase (n-C16:1), EC 2.3.1.179, 2.3.1.41
   H+ + Malonyl-acyl-carrierprotein- + Tetradecenoyl-ACP → CO2 + ACP + 3-oxo-cis-palm-9-eoyl-[acyl-carrier protein]  (cytosol)
   Genes: NZ_CP072018_1_424

73. 3-oxoacyl-[acyl-carrier-protein] reductase (n-C16:1), EC 1.1.1.100
   H+ + NADPH + 3-oxo-cis-palm-9-eoyl-[acyl-carrier protein] ⇌ NADP + (R)-3-hydroxy-cis-palm-9-eoyl-[acyl-carrier protein]  (cytosol)
   Genes: NZ_CP072018_1_1170

74. 3-hydroxyacyl-[acyl-carrier-protein] dehydratase (n-C16:1), EC 4.2.1.59
   (R)-3-hydroxy-cis-palm-9-eoyl-[acyl-carrier protein] → H2O + trans-3-cis-9-palmitoleoyl-[acyl-carrier protein]  (cytosol)
   Genes: NZ_CP072018_1_2299

75. enoyl-[acyl-carrier-protein] reductase (NADH) (n-C16:1), EC 1.3.1.9
   H+ + NADH + trans-3-cis-9-palmitoleoyl-[acyl-carrier protein] ⇌ NAD + Hexadecenoyl-ACP  (cytosol)
   Genes: NZ_CP072018_1_101

76. 3-oxoacyl-[acyl-carrier-protein] synthase (n-C18:1), EC 2.3.1.179, 2.3.1.41
   H+ + Malonyl-acyl-carrierprotein- + Hexadecenoyl-ACP → CO2 + ACP + 3-oxo-cis-vacc-11-enoyl-[acyl-carrier protein]  (cytosol)
   Genes: NZ_CP072018_1_424

77. 3-oxoacyl-[acyl-carrier-protein] reductase (n-C18:1), EC 1.1.1.100
   H+ + NADPH + 3-oxo-cis-vacc-11-enoyl-[acyl-carrier protein] ⇌ NADP + (R)-3-hydroxy-cis-vacc-11-enoyl-[acyl-carrier protein]  (cytosol)
   Genes: NZ_CP072018_1_1170

78. 3-hydroxyacyl-[acyl-carrier-protein] dehydratase (n-C18:1), EC 4.2.1.59
   (R)-3-hydroxy-cis-vacc-11-enoyl-[acyl-carrier protein] → H2O + trans-3-cis-11-vacceoyl-[acyl-carrier protein]  (cytosol)
   Genes: NZ_CP072018_1_2299

79. enoyl-[acyl-carrier-protein] reductase (NADH) (n-C18:1), EC 1.3.1.9
   H+ + NADH + trans-3-cis-11-vacceoyl-[acyl-carrier protein] ⇌ NAD + Octadecenoyl-ACP  (cytosol)
   Genes: NZ_CP072018_1_101

80. enoyl-[acyl-carrier-protein] reductase (NADPH) (n-C18:1), EC 1.3.1.10, 1.3.1.104, 1.3.1.39
   H+ + NADPH + trans-3-cis-11-vacceoyl-[acyl-carrier protein] ⇌ NADP + Octadecenoyl-ACP  (cytosol)
   Genes: NZ_CP072018_1_101

81. enoyl-[acyl-carrier-protein] reductase (NADPH) (n-C16:1), EC 1.3.1.10, 1.3.1.104, 1.3.1.39
   H+ + NADPH + trans-3-cis-9-palmitoleoyl-[acyl-carrier protein] ⇌ NADP + Hexadecenoyl-ACP  (cytosol)
   Genes: NZ_CP072018_1_101

82. enoyl-[acyl-carrier-protein] reductase (NADPH) (n-C14:1), EC 1.3.1.10, 1.3.1.104, 1.3.1.39
   H+ + NADPH + trans-3-cis-7-myristoleoyl-[acyl-carrier protein] ⇌ NADP + Tetradecenoyl-ACP  (cytosol)
   Genes: NZ_CP072018_1_101

83. enoyl-[acyl-carrier-protein] reductase (NADPH) (n-C12:1), EC 1.3.1.10, 1.3.1.104, 1.3.1.39
   H+ + NADPH + trans-3-cis-5-dodecenoyl-[acyl-carrier protein] ⇌ NADP + cis-dodec-5-enoyl-[acyl-carrier protein]  (cytosol)
   Genes: NZ_CP072018_1_101

84. b-ketoacyl synthetase (Iso-C14:0), EC 2.3.1.179, 2.3.1.41
   12 H+ + 8 NADPH + 4 Malonyl-acyl-carrierprotein- + Iso-C6:0 ACP → 4 H2O + 4 CO2 + 8 NADP + 4 ACP + Iso-C14:0 ACP  (cytosol)
   Genes: NZ_CP072018_1_424

85. b-ketoacyl synthetase (Iso-C15:0), EC 2.3.1.179, 2.3.1.41
   12 H+ + 8 NADPH + 4 Malonyl-acyl-carrierprotein- + Iso-C7:0 ACP → 4 H2O + 4 CO2 + 8 NADP + 4 ACP + iso-C15:0 ACP  (cytosol)
   Genes: NZ_CP072018_1_424

86. b-ketoacyl synthetase (C15:0), EC 2.3.1.179, 2.3.1.41
   15 H+ + 10 NADPH + 5 Malonyl-acyl-carrierprotein- + Fatty Acid (n-C5:0 ACP) → 5 H2O + 5 CO2 + 10 NADP + 5 ACP + pentadecanoyl-ACP (n-C15:0ACP)  (cytosol)
   Genes: NZ_CP072018_1_424

87. b-ketoacyl synthetase (Iso-C16:0), EC 2.3.1.179, 2.3.1.41
   15 H+ + 10 NADPH + 5 Malonyl-acyl-carrierprotein- + Iso-C6:0 ACP → 5 H2O + 5 CO2 + 10 NADP + 5 ACP + Iso-C16:0 ACP  (cytosol)
   Genes: NZ_CP072018_1_424

88. b-ketoacyl synthetase (C17:0), EC 2.3.1.179, 2.3.1.41
   18 H+ + 12 NADPH + 6 Malonyl-acyl-carrierprotein- + Fatty Acid (n-C5:0 ACP) → 6 H2O + 6 CO2 + 12 NADP + 6 ACP + heptadecanoyl-ACP (n-C17:0ACP)  (cytosol)
   Genes: NZ_CP072018_1_424

Subsystem: fatty acid elongation -- saturated